One subsystem of AGORA2 Escherichia coli P0299438 4, a genome-scale metabolic model of Escherichia coli P0299438 4, version 2.01: 6 reactions and 7 genes.

1. Arogenate dehydrogenase (NAD+), EC 1.3.1.43
   L-Arogenate + NAD+ <-> CO2 + NADH + L-tyrosine  (cytosol)
   Genes: 1116039.3.3009_10_23.peg

2. 2-iminoacetate synthase
   S-Adenosyl-L-methionine + NADPH + L-tyrosine <-> 5-Deoxyadenosine + H+ + Iminoglycine + L-methionine + NADP+ + p-Cresol  (cytosol)
   Genes: 1116039.3.4543.peg

3. Tyrosine Transaminase, EC 2.6.1.1, 2.6.1.5, 2.6.1.57, 2.6.1.9
   2-Oxoglutarate + L-tyrosine <-> 3-(4-hydroxyphenyl)pyruvate + L-glutamate  (cytosol)
   Genes: 1116039.3.1116_21.peg or 1116039.3.2378_20.peg or 1116039.3.4626_16.peg

4. prephenate dehydrogenase, EC 1.3.1.12
   NAD+ + Prephenate -> 3-(4-hydroxyphenyl)pyruvate + CO2 + NADH  (cytosol)
   Genes: 1116039.3.3009_10_23.peg

5. PrephenateNADP+ oxidoreductase(decarboxylating), EC 1.3.1.13
   NADP+ + Prephenate -> 3-(4-hydroxyphenyl)pyruvate + CO2 + NADPH  (cytosol)
   Genes: ECP02994384_RS15220

6. Tyramine:Oxygen Oxidoreductase (Deaminating) (Flavin-Containing) (Cytosol), EC 1.4.3.21, 1.4.3.4, 1.4.9.2, 1.4.99.4
   H2O + O2 + Tyramine -> (4-hydroxyphenyl)acetaldehyde + Hydrogen peroxide + Ammonium  (cytosol)
   Genes: ECP02994384_RS08205

Genes: 1116039.3.4543.peg, 1116039.3.3009_10_23.peg, ECP02994384_RS15220, ECP02994384_RS08205, 1116039.3.1116_21.peg, 1116039.3.2378_20.peg, 1116039.3.4626_16.peg

Subsystem: Tyrosine metabolism